AGORA2 Lactobacillus jensenii 1153: Ubiquinone and other terpenoid-quinone biosynthesis
Organism: Lactobacillus jensenii 1153
15 reactions and 1 gene.
Reactions are grouped by the subsystem they have in other AGORA2 strains.

reaction | equation | compartment | EC | gene rule | PMID
2OMMBOX: oxidoreductase | 2-Octaprenyl-3-methyl-6-methoxy-1,4-benzoquinone + Nicotinamide adenine dinucleotide phosphate - reduced + O2 → Water + Nicotinamide adenine dinucleotide phosphate + 2-Octaprenyl-3-methyl-5-hydroxy-6-methoxy-1,4-benzoquinone | cytoplasm | 1.14.13.- | - | -
DMQMT2: 3-demethylubiquinone-9 3-o-methyltransferase | S-Adenosyl-L-methionine + 2-Octaprenyl-3-methyl-5-hydroxy-6-methoxy-1,4-benzoquinone ⇌ S-Adenosyl-L-homocysteine + Ubiquinone-8 | cytoplasm | 2.1.1.64 | - | -
HBZOPT: Hydroxybenzoate octaprenyltransferase | 4-hydroxybenzoate + all-trans-Octaprenyl diphosphate → 3-Octaprenyl-4-hydroxybenzoate + Diphosphate | cytoplasm | 2.5.1.39 | - | -
OPHBDC: Octaprenyl-hydroxybenzoate decarboxylase | 3-Octaprenyl-4-hydroxybenzoate + proton → 2-Octaprenylphenol + Carbon dioxide | cytoplasm | 4.1.1.- | - | -
OPHHX3: 2-Octaprenylphenol hydroxylase (anaerobic) | 2-Octaprenylphenol + 2 ATP + 3 Water + Nicotinamide adenine dinucleotide → 2-Octaprenyl-6-hydroxyphenol + 2 ADP + 3 proton + Nicotinamide adenine dinucleotide - reduced + 2 hydrogenphosphate | cytoplasm | - | - | -
OHPHM: 2-octaprenyl-6-hydroxyphenol methylase | 2-Octaprenyl-6-hydroxyphenol + S-Adenosyl-L-methionine → 2-Octaprenyl-6-methoxyphenol + S-Adenosyl-L-homocysteine + proton | cytoplasm | 2.1.1.222, 2.1.1.64 | - | -
R04989: rxn03396 | 2-Octaprenyl-6-methoxyphenol + Nicotinamide adenine dinucleotide phosphate - reduced + O2 → 2-Octaprenyl-6-methoxy-1,4-benzoquinone + Water + proton + Nicotinamide adenine dinucleotide phosphate | cytoplasm | - | - | -
2S6HCC: 2 succinyl 6 hydroxy 2 4 cyclohexadiene 1 carboxylate synthase | 2-Oxoglutarate + proton + Isochorismate ⇌ 2-Succinyl-6-hydroxy-2,4-cyclohexadiene-1-carboxylate + Carbon dioxide + Pyruvate | cytoplasm | 4.2.99.20, 2.2.1.9 | - | -
SUCBZS: O-succinylbenzoate-CoA synthase | 2-Succinyl-6-hydroxy-2,4-cyclohexadiene-1-carboxylate → Water + o-Succinylbenzoate | cytoplasm | 4.2.1.- | - | -
SUCBZL: o-succinylbenzoate-CoA ligase | ATP + Coenzyme A + o-Succinylbenzoate → AMP + Diphosphate + O-Succinylbenzoyl-CoA | cytoplasm | 6.2.1.26 | - | -
NPHS: naphthoate synthase | O-Succinylbenzoyl-CoA → Coenzyme A + 1,4-Dihydroxy-2-naphthoate | cytoplasm | 4.1.3.36 | - | -
DHNAOT: 1,4-dihydroxy-2-naphthoate octaprenyltransferase | 1,4-Dihydroxy-2-naphthoate + all-trans-Octaprenyl diphosphate → 2-Demethylmenaquinone 8 + Carbon dioxide + proton + Diphosphate | cytoplasm | - | 440497.10.peg.1372 | -
AMMQT8: S-adenosylmethione:2-demthylmenaquinone methyltransferase (menaquinone 8) | 2-Demethylmenaquinone 8 + S-Adenosyl-L-methionine → S-Adenosyl-L-homocysteine + proton + Menaquinone 8 | cytoplasm | - | - | -
4HPL: 4-hydroxybenzoate:pyruvate ligase, reversible | 4-hydroxybenzoate + Pyruvate ⇌ chorismate | cytoplasm | - | - | -
ICHORSi: Isochorismate Synthase | chorismate → Isochorismate | cytoplasm | - | - | -